# Porphyrin metabolism - Verrucomicrobia bacterium IMCC26134
KEGG pathway vba00860
Organism: Verrucomicrobia bacterium IMCC26134 (Prokaryotes > Bacteria > Verrucomicrobiota > unclassified Verrucomicrobia)
Projected from a reference pathway through KEGG orthologs, so not all of it need apply to this organism.
Class: Metabolism > Metabolism of cofactors and vitamins

Porphyrins are a group of chemical compounds with the backbone ring structure consisting of four linked pyrrole units. Metal complexes of porphyrins, as well as those of corrinoids with the one-carbon shorter ring structure, play important biological roles. They include iron-containing heme, magnesium-containing chlorophyll, nickel-containing coenzyme F430 and cobalt-containing cobamide (such as vitamin B12 coenzyme) as shown in this map.

## Heme biosynthesis, plants and bacteria, glutamate => heme (module M00121, complete in this genome)
1) L-Glutamate => L-Glutamyl-tRNA(Glu). tRNA(Glu) + L-Glutamate + ATP <=> L-Glutamyl-tRNA(Glu) + Diphosphate + AMP (R05578, EC 6.1.1.17). Catalysed by glutamyl-tRNA synthetase: IMCC26134_08515.
2) L-Glutamyl-tRNA(Glu) => (S)-4-Amino-5-oxopentanoate. L-Glutamyl-tRNA(Glu) + NADPH + H+ <=> (S)-4-Amino-5-oxopentanoate + tRNA(Glu) + NADP+ (R04109, EC 1.2.1.70). Catalysed by glutamyl-tRNA reductase: IMCC26134_04130.
3) (S)-4-Amino-5-oxopentanoate => 5-Aminolevulinate. 5-Aminolevulinate <=> (S)-4-Amino-5-oxopentanoate (R02272, EC 5.4.3.8). Catalysed by glutamate-1-semialdehyde 2,1-aminomutase: IMCC26134_04100, IMCC26134_07500.
4) 5-Aminolevulinate => Porphobilinogen. 2 5-Aminolevulinate <=> Porphobilinogen + 2 H2O (R00036, EC 4.2.1.24). Catalysed by porphobilinogen synthase: IMCC26134_06120.
5) Porphobilinogen => Hydroxymethylbilane. 4 Porphobilinogen + H2O <=> Hydroxymethylbilane + 4 Ammonia (R00084, EC 2.5.1.61). Catalysed by hydroxymethylbilane synthase: IMCC26134_07205.
6) Hydroxymethylbilane => Uroporphyrinogen III. Hydroxymethylbilane <=> Uroporphyrinogen III + H2O (R03165, EC 4.2.1.75). Catalysed by uroporphyrinogen III methyltransferase / synthase: IMCC26134_07200.
7) Uroporphyrinogen III => Coproporphyrinogen III. Uroporphyrinogen III <=> Coproporphyrinogen III + 4 CO2 (R03197, EC 4.1.1.37). Catalysed by uroporphyrinogen decarboxylase: IMCC26134_07470.
8) Coproporphyrinogen III => Protoporphyrinogen IX. Coproporphyrinogen III + Oxygen <=> Protoporphyrinogen IX + 2 CO2 + 2 H2O (R03220, EC 1.3.3.3). Catalysed by coproporphyrinogen III oxidase: IMCC26134_07465. Alternatively: Coproporphyrinogen III + 2 S-Adenosyl-L-methionine <=> Protoporphyrinogen IX + 2 CO2 + 2 L-Methionine + 2 5'-Deoxyadenosine (R06895, EC 1.3.98.3). Catalysed by oxygen-independent coproporphyrinogen III oxidase: IMCC26134_01765.
9) Protoporphyrinogen IX => Protoporphyrin. Protoporphyrinogen IX + 3 Oxygen <=> Protoporphyrin + 3 Hydrogen peroxide (R03222, EC 1.3.3.4). Catalysed by protoporphyrinogen/coproporphyrinogen III oxidase: IMCC26134_07475.
10) Protoporphyrin => Heme. Protoporphyrin + Fe2+ <=> Heme + 2 H+ (R00310, EC 4.98.1.1). Catalysed by protoporphyrin/coproporphyrin ferrochelatase: IMCC26134_11160.

## Heme biosynthesis, bacteria, glutamyl-tRNA => coproporphyrin III => heme (module M00926, partly present)
1) L-Glutamyl-tRNA(Glu) => (S)-4-Amino-5-oxopentanoate. Reaction R04109 (IMCC26134_04130), as in step 2 of module M00121.
2) (S)-4-Amino-5-oxopentanoate => 5-Aminolevulinate. Reaction R02272 (IMCC26134_04100, IMCC26134_07500), as in step 3 of module M00121.
3) 5-Aminolevulinate => Porphobilinogen. Reaction R00036 (IMCC26134_06120), as in step 4 of module M00121.
4) Porphobilinogen => Hydroxymethylbilane. Reaction R00084 (IMCC26134_07205), as in step 5 of module M00121.
5) Hydroxymethylbilane => Uroporphyrinogen III. Reaction R03165 (IMCC26134_07200), as in step 6 of module M00121.
6) Uroporphyrinogen III => Coproporphyrinogen III. Reaction R03197 (IMCC26134_07470), as in step 7 of module M00121.
7) Coproporphyrinogen III => Coproporphyrin III. Coproporphyrinogen III + 3 Oxygen <=> Coproporphyrin III + 3 Hydrogen peroxide (R04178, EC 1.3.3.15). Catalysed by protoporphyrinogen/coproporphyrinogen III oxidase: IMCC26134_07475.
8) Coproporphyrin III => Fe-coproporphyrin III. Fe-coproporphyrin III + 2 H+ <=> Coproporphyrin III + Fe2+ (R11329, EC 4.99.1.9). Catalysed by protoporphyrin/coproporphyrin ferrochelatase: IMCC26134_11160.
9) Fe-coproporphyrin III => Heme. Reaction R11522. No gene is listed for this step.

## Further reactions
Uroporphyrinogen III => Precorrin 2. 2 S-Adenosyl-L-methionine + Uroporphyrinogen III <=> 2 S-Adenosyl-L-homocysteine + Precorrin 2 (R03194, EC 2.1.1.107). Catalysed by uroporphyrinogen III methyltransferase / synthase: IMCC26134_07200.
Cob(II)yrinate a,c diamide => Adenosyl cobyrinate a,c diamide. 2 ATP + 2 Cob(II)yrinate a,c diamide + [Reduced NADPH---hemoprotein reductase] <=> 2 Triphosphate + 2 Adenosyl cobyrinate a,c diamide + [Oxidized NADPH---hemoprotein reductase] (R12184, EC 2.5.1.17). Catalysed by cob(I)alamin adenosyltransferase: IMCC26134_00500.
Cob(I)yrinate a,c diamide => Adenosyl cobyrinate a,c diamide. Cob(I)yrinate a,c diamide + ATP <=> Adenosyl cobyrinate a,c diamide + Triphosphate (R05220, EC 2.5.1.17). Catalysed by cob(I)alamin adenosyltransferase: IMCC26134_00500.
Uroporphyrinogen I => Coproporphyrinogen I. Uroporphyrinogen I <=> Coproporphyrinogen I + 4 CO2 (R04972, EC 4.1.1.37). Catalysed by uroporphyrinogen decarboxylase: IMCC26134_07470.
Heme => Heme O. Heme + H2O + trans,trans-Farnesyl diphosphate <=> Heme O + Diphosphate (R07411, EC 2.5.1.141). Catalysed by heme o synthase: IMCC26134_02305.
Heme O => Heme A. Heme O + H2O + 2 Acceptor <=> Heme A + 2 Reduced acceptor (R07412, EC 1.17.99.9). Catalysed by heme a synthase: IMCC26134_02310.
Cob(I)alamin => Cobamide coenzyme. ATP + Cob(I)alamin <=> Triphosphate + Cobamide coenzyme (R01492, EC 2.5.1.17). Catalysed by cob(I)alamin adenosyltransferase: IMCC26134_00500.
Cobinamide => Adenosyl cobinamide. ATP + Cobinamide <=> Triphosphate + Adenosyl cobinamide (R07268, EC 2.5.1.17). Catalysed by cob(I)alamin adenosyltransferase: IMCC26134_00500.

## Modules complete in this genome
Heme biosynthesis, plants and bacteria, glutamate => heme (M00121)
